One subsystem of gapfilled_Bifidobacterium adolescentis_atcc_15703 (hariszaf/metabolic_toy_model), a genome-scale metabolic model of an organism or community that the file does not name: 8 reactions and 7 genes.
The model file names no subsystems; reactions are grouped by the subsystem or pathway that their identifiers have in BiGG, VMH, KEGG or MetaCyc, so a group may be only a fragment of its pathway.

1. UDP-N-acetylmuramoyl-L-alanyl-D-glutamate:L-lysine gamma-ligase (ADP-forming), EC 6.3.2.7
   ATP + L-Lysine + UDP-N-acetylmuramoyl-L-alanyl-D-glutamate → UDP-N-acetylmuramoyl-L-alanyl-D-glutamyl-L-lysine + ADP + Phosphate + H+  (cytosol)
   Genes: ENSB:5wUm5ZGfkCD5A7C

2. Undecaprenyl-diphosphate phosphohydrolase, EC 3.6.1.27
   H2O + Bactoprenyl diphosphate → Phosphate + 2 H+ + Undecaprenylphosphate  (cytosol)
   Genes: ENSB:SIeR5hdlEjHi9MB

3. UDP-N-acetylmuramoyl-L-alanyl-gamma-D-glutamyl-meso-2,6-diaminopimeloyl-D-alanyl-D-alanine:undecaprenyl-phosphate phospho-N-acetylmuramoyl-pentapeptide-transferase, EC 2.7.8.13
   Undecaprenylphosphate + UDP-N-acetylmuramoyl-L-alanyl-D-glutamyl-6-carboxy-L-lysyl-D-alanyl- D-alanine ⇌ Undecaprenyl-diphospho-N-acetylmuramoyl-L-alanyl-D-glutamyl-meso-2-6-diaminopimeloyl-D-alanyl-D-alanine + UMP  (cytosol)
   Genes: ENSB:XLxtckoBF1HxvAs

4. UDPMurAc(oyl-L-Ala-D-gamma-Glu-L-Lys-D-Ala-D-Ala):undecaprenyl-phosphate phospho-N-acetylmuramoyl-pentapeptide-transferase, EC 2.7.8.13
   UDPMurAc(oyl-L-Ala-D-gamma-Glu-L-Lys-D-Ala-D-Ala) + Undecaprenylphosphate ⇌ UMP + MurAc(oyl-L-Ala-D-gamma-Glu-L-Lys-D-Ala-D-Ala)-diphospho- undecaprenol  (cytosol)
   Genes: ENSB:XLxtckoBF1HxvAs

5. UDP-N-acetyl-D-glucosamine:N-acetyl-alpha-D-muramyl(oyl-L-Ala-gamma-D-Glu-L-Lys-D-Ala-D-Ala)-diphosphoundecaprenol 4-beta-N-acetylglucosaminlytransferase, EC 2.4.1.227
   MurAc(oyl-L-Ala-D-gamma-Glu-L-Lys-D-Ala-D-Ala)-diphospho- undecaprenol + UDP-N-acetylglucosamine ⇌ UDP + Undecaprenyl-diphospho-N-acetylmuramoyl-(N-acetylglucosamine)-L-alanyl-gamma-D-glutamyl-L-lysyl-D-alanyl-D-alanine  (cytosol)
   Genes: ENSB:ETm2WTgaeLBE8vC

6. Undecaprenyl-diphospho-N-acetylmuramoyl-(N-acetylglucosamine)-L-alanyl-gamma-D-glutamyl-L-lysyl-D-alanyl-D-alanine:ammonia ligase (ADP-forming), EC 6.3.5.-
   Undecaprenyl-diphospho-N-acetylmuramoyl-(N-acetylglucosamine)-L-alanyl-gamma-D-glutamyl-L-lysyl-D-alanyl-D-alanine + ATP + NH3 → Undecaprenyl-diphospho-N-acetylmuramoyl-(N-acetylglucosamine)-L-alanyl-D-isoglutaminyl-L-lysyl-D-alanyl-D-alanine + ADP + Phosphate + H+  (cytosol)
   Genes: ENSB:480Y60m2wjg7Ieh or ENSB:wJcaxuf7lKJrzc_

7. UDP-N-acetyl-D-glucosamine:undecaprenyl-diphospho-N-acetylmuramoyl-L-alanyl-gamma-D-glutamyl-meso-2,6-diaminopimeloyl-D-alanyl-D-alanine 4-beta-N-acetylglucosaminlytransferase, EC 2.4.1.227
   UDP-N-acetylglucosamine + Undecaprenyl-diphospho-N-acetylmuramoyl-L-alanyl-D-glutamyl-meso-2-6-diaminopimeloyl-D-alanyl-D-alanine ⇌ UDP + Undecaprenyl-diphospho-N-acetylmuramoyl--N-acetylglucosamine-L-ala-D-glu-meso-2-6-diaminopimeloyl-D-ala-D-ala  (cytosol)
   Genes: ENSB:ETm2WTgaeLBE8vC

8. UDP-N-acetylmuramoyl-L-alanyl-D-glutamyl-L-lysine:alanyl-D-alanine, EC 6.3.2.10
   UDP-N-acetylmuramoyl-L-alanyl-gamma-D-glutamyl-L-lysine + ATP + Ala-Ala → ADP + Phosphate + H+ + UDPMurAc(oyl-L-Ala-D-gamma-Glu-L-Lys-D-Ala-D-Ala)  (cytosol)
   Genes: ENSB:GyK4ruM1uxBDrri

Subsystem: Peptidoglycan biosynthesis